Tyrosine metabolism in Saccharomyces cerevisiae S288C
Subsystem of The Consensus Genome-Scale Metabolic Model of Yeast (hongzhonglu/digital_cell_course), a genome-scale metabolic model of Saccharomyces cerevisiae S288C. It holds 10 reactions and 7 genes.

1. aldehyde dehydrogenase (tryptophol, NAD), EC 1.1.1.-, 1.1.1.1, 1.1.1.284
   H+ + indol-3-ylacetaldehyde + NADH -> NAD + tryptophol  (cytoplasm)
   Genes: ADH5 or SFA1 or ADH1
   Evidence: PMID 12702265

2. aldehyde dehydrogenase (tryptophol, NAD), EC 1.1.1.1
   H+ + indol-3-ylacetaldehyde + NADH -> NAD + tryptophol  (mitochondrion)
   Genes: ADH4 or ADH3
   Evidence: PMID 12499363

3. formaldehyde dehydrogenase, EC 1.1.1.-, 1.1.1.1, 1.1.1.284
   formaldehyde + glutathione + NAD -> H+ + NADH + S-formylglutathione  (cytoplasm)
   Genes: SFA1

4. tyrosine transaminase, EC 2.6.1.39, 2.6.1.57
   3-(4-hydroxyphenyl)pyruvate + L-glutamate <-> 2-oxoglutarate + L-tyrosine  (cytoplasm)
   Genes: ARO8
   Evidence: PMID 9491082, 9491083

5. tyrosine transaminase, EC 2.6.1.1
   3-(4-hydroxyphenyl)pyruvate + L-glutamate -> 2-oxoglutarate + L-tyrosine  (peroxisome)
   Genes: AAT2

6. acid phosphatase / phosphotransferase
   H2O + O(4)-phospho-L-tyrosine -> L-tyrosine + phosphate  (cytoplasm)
   Note: added after the Biolog update (PR #149); rhea:30863;O(4)-phospho-L-tyrosine_P Source

7. 4-Hydroxyphenylpyruvate:oxygen oxidoreductase (hydroxylating,decarboxylating), EC 1.13.11.27
   3-(4-hydroxyphenyl)pyruvate + oxygen -> CO2 + homogentisate  (cytoplasm)
   Note: added after the Biolog update (PR #149); rhea:16189;L-tyrosine_N Source

8. Homogentisate:oxygen 1,2-oxidoreductase (decyclizing), EC 1.13.11.5
   oxygen + homogentisate -> H+ + 4-maleylacetoacetate  (cytoplasm)
   Note: added after the Biolog update (PR #149); rhea:15449;L-tyrosine_N Source

9. 4-Maleylacetoacetate cis-trans-isomerase, EC 5.2.1.2
   4-maleylacetoacetate -> 4-fumarylacetoacetate  (cytoplasm)
   Note: added after the Biolog update (PR #149); rhea:14817;L-tyrosine_N Source

10. 4-fumarylacetoacetate fumarylhydrolase, EC 3.7.1.2
   H2O + 4-fumarylacetoacetate -> fumarate + H+ + acetoacetate  (cytoplasm)
   Note: added after the Biolog update (PR #149); rhea:10244;L-tyrosine_N Source